L-tyrosine degradation V (Stickland reaction) in an organism or community that the file does not name
Subsystem of filtered-Reactions.tbl (DriesClose/Validation-PaRMMoSaHN), a genome-scale metabolic model of an organism or community that the file does not name. It holds 5 reactions and 7 genes.

1. L-Tryptophan:2-oxoglutarate aminotransferase, EC 2.6.1.1, 2.6.1.57, 2.6.1.27
   2-Oxoglutarate + L-Tryptophan <=> L-Glutamate + Indolepyruvate  (cytosol)
   Genes: EGBHEG_00200 or EGBHEG_09735 or EGBHEG_10665

2. 5-Hydroxy-L-tryptophan:2-oxoglutarate aminotransferase, EC 2.6.1.1, 2.6.1.57, 2.6.1.27
   2-Oxoglutarate + 5-Hydroxy-L-tryptophan <=> L-Glutamate + 5-Hydroxyindolepyruvate  (cytosol)
   Genes: EGBHEG_00200 or EGBHEG_09735 or EGBHEG_10665

3. 3-(aryl)acrylate reductase, EC 1.3.8.15
   ETF-Reduced + (E)-Cinnamate => H+ + ETF-Oxidized + Phenylpropanoate  (cytosol)
   Genes: EGBHEG_05725 or EGBHEG_11625 or EGBHEG_14245 or EGBHEG_23550

4. 3-(aryl)acrylate reductase, EC 1.3.8.15
   ETF-Reduced + (2E)-3-(1H-indol-3-yl)prop-2-enoate => H+ + ETF-Oxidized + 3-(1H-indol-3-yl)propanoate  (cytosol)
   Genes: EGBHEG_05725 or EGBHEG_11625 or EGBHEG_14245 or EGBHEG_23550

5. 3-(aryl)acrylate reductase, EC 1.3.8.15
   ETF-Reduced + 4-Coumarate => H+ + ETF-Oxidized + Phloretate  (cytosol)
   Genes: EGBHEG_05725 or EGBHEG_11625 or EGBHEG_14245 or EGBHEG_23550

Genes: EGBHEG_00200, EGBHEG_09735, EGBHEG_10665, EGBHEG_05725, EGBHEG_11625, EGBHEG_14245, EGBHEG_23550